Cardiolipin Biosynthesis CL(22:6(4Z,7Z,10Z,13Z,16Z,19Z)/20:4(5Z,8Z,11Z,14Z)/18:1(9Z)/20:5(5Z,8Z,11Z,14Z,17Z)) (SMP0337165)

Organism: Mus musculus
Category: Metabolite Pathway / Metabolic

Description
Cardiolipin (CL) is an important component of the inner mitochondrial membrane where it constitutes about 20% of the total lipid composition. It is essential for the optimal function of numerous enzymes that are involved in mitochondrial energy metabolism (Wikipedia). Cardiolipin biosynthesis occurs mainly in the mitochondria, but there also exists an alternative synthesis route for CDP-diacylglycerol that takes place in the endoplasmic reticulum. This second route may supplement this pathway. All membrane-localized enzymes are coloured dark green in the image. First, dihydroxyacetone phosphate (or glycerone phosphate) from glycolysis is used by the cytosolic enzyme glycerol-3-phosphate dehydrogenase [NAD(+)] to synthesize sn-glycerol 3-phosphate. Second, the mitochondrial outer membrane enzyme glycerol-3-phosphate acyltransferase esterifies an acyl-group to the sn-1 position of sn-glycerol 3-phosphate to form 1-acyl-sn-glycerol 3-phosphate (lysophosphatidic acid or LPA). Third, the enzyme 1-acyl-sn-glycerol-3-phosphate acyltransferase converts LPA into phosphatidic acid (PA or 1,2-diacyl-sn-glycerol 3-phosphate) by esterifying an acyl-group to the sn-2 position of the glycerol backbone. PA is then transferred to the inner mitochondrial membrane to continue cardiolipin synthesis. Fourth, magnesium-dependent phosphatidate cytidylyltransferase catalyzes the conversion of PA into CDP-diacylglycerol. Fifth, CDP-diacylglycerol--glycerol-3-phosphate 3-phosphatidyltransferase synthesizes phosphatidylglycerophosphate (PGP). Sixth, phosphatidylglycerophosphatase and protein-tyrosine phosphatase dephosphorylates PGP to form phosphatidylglycerol (PG). Last, cardiolipin synthase catalyzes the synthesis of cardiolipin by transferring a phosphatidyl group from a second CDP-diacylglycerol to PG. It requires a divalent metal cation cofactor.

References
PMID 3027100, PMID 3755721, PMID 3015943, PMID 1721057, PMID 16682971, PMID 16141072